A KEGG organism pathway
Organism: Pseudomonas sp. 31-12 (Prokaryotes > Bacteria > other Gammaproteobacteria > Pseudomonas)
Projected from a reference pathway through KEGG orthologs, so not all of it need apply to this organism.
Only part of this genome's gene assignments is listed here.

## Genes
- secF (DJ564_26805): preprotein translocase subunit SecF [K03074]
- icmF (DJ564_00265): type VI secretion system membrane subunit TssM [K11891]
- tssJ (DJ564_00280): type VI secretion system protein VasD [K11906]

Name of this pathway: Bacterial secretion system - Pseudomonas sp. 31-12
KEGG pathway pssz03070
Class: Environmental Information Processing > Membrane transport

Gram-negative bacteria secrete a wide range of proteins whose functions include biogenesis of organelles, such as pilli and flagella, nutrient acquisition, virulence, and efflux of drugs and other toxins. Six distinct secretion systems have been shown to mediate protein export through the inner and outer membranes of Gram-negative bacteria. These pathways are highly conserved throughout the Gram-negative bacterial species. In Gram-positive bacteria, secreted proteins are commonly translocated across the single membrane by the Sec pathway or the two-arginine (Tat) pathway.
